pentose phosphate pathway (oxidative branch) I in an organism or community that the file does not name
Subsystem of B22L (wtscott31/megasphaera-mjr8396c-gem), a genome-scale metabolic model of an organism or community that the file does not name. It holds 5 reactions and 3 genes.

reaction | equation | compartment | EC | gene rule | PMID
rxn00604_c0: D-glucose-6-phosphate:NADP+ 1-oxidoreductase | NADP + D-glucose-6-phosphate <=> H+ + NADPH + 6-phospho-D-glucono-1-5-lactone | cytosol | 1.1.1.49 | NZ_CP007443_1_679 | -
rxn01975_c0: beta-D-Glucose-6-phosphate:NADP+ 1-oxoreductase | NADP + beta-D-Glucose 6-phosphate <=> H+ + NADPH + 6-phospho-D-glucono-1-5-lactone | cytosol | 1.1.1.49 | NZ_CP007443_1_679 | -
rxn15072_c0: D-glucose-6-phosphate:NADP+ 1-oxidoreductase | NADP + 6-O-phosphonato-alpha-D-glucopyranose <=> H+ + NADPH + 6-phospho-D-glucono-1-5-lactone | cytosol | 1.1.1.49 | NZ_CP007443_1_679 | -
rxn01115_c0: 6-Phospho-D-gluconate:NADP+ 2-oxidoreductase (decarboxylating) | NADP + 6-Phospho-D-gluconate => CO2 + NADPH + D-Ribulose5-phosphate | cytosol | 1.1.1.44 | NZ_CP007443_1_676 | -
rxn11040_c0: rxn11040 | NAD + 6-Phospho-D-gluconate => CO2 + NADH + D-Ribulose5-phosphate | cytosol | 1.1.1.44 | NZ_CP007443_1_207 or NZ_CP007443_1_676 | -